One subsystem of 400673.7 (emmamglass/PATHGENN), a genome-scale metabolic model of Legionella pneumophila str. Corby: 7 reactions and 10 genes.
The model file names no subsystems; reactions are grouped by the subsystem or pathway that their identifiers have in BiGG, VMH, KEGG or MetaCyc, so a group may be only a fragment of its pathway.
Identifiers like lpc:LPC_0887 are KEGG genes, often of other species, which seem to stand in for this genome's matching genes.

- Pimeloyl-CoA + L-Alanine + H+ <-> 8-Amino-7-oxononanoate + CoA + CO2 in the cytosol. 6-Carboxyhexanoyl-Coa:L-Alanine C-Carboxyhexanoyltransferase (Decarboxylating) (EC 2.3.1.47), encoded by lpc:LPC_0887 or bmar:HF888_14295.
- S-Adenosyl-L-methionine + 8-Amino-7-oxononanoate <-> S-Adenosyl-4-methylthio-2-oxobutanoate + 7-8-Diaminononanoate in the cytosol. 7,8-diaminonanoate transaminase (EC 2.6.1.62), encoded by lpc:LPC_0885.
- 7-8-Diaminononanoate + ATP + CO2 -> Dethiobiotin + ADP + Phosphate + 3 H+ in the cytosol. 7,8-Diaminononanoate:carbon-dioxide cyclo-ligase (EC 6.3.3.3), encoded by sgl:SG1466 or lpc:LPC_0889.
- S-Adenosyl-L-methionine + Malonyl-CoA <-> Malonyl-CoA methyl ester + S-Adenosyl-homocysteine in the cytosol. S-Adenosyl-L-Methionine:Malonyl-Coa O-Methyltransferase (EC 2.1.1.197), encoded by gpb:HDN1F_04120 or lpc:LPC_1798 or acre:ACRYA_0059.
- O-[S-(6-methoxycarbonylhexanoyl)pantetheine-4'-phosphoryl]-L-serine(1-) residue + H2O <-> 7-Hydroxy-7-oxoheptanoyl-[acyl-carrier protein] + Methanol in the cytosol. Pimelyl-[Acyl-Carrier Protein] Methyl Ester Hydrolase (EC 3.1.1.85), encoded by lpc:LPC_0888.
- BIOT + ATP -> Biotinyl-5-AMP + PPi in the cytosol. Biotin:CoA ligase (AMP-forming) (EC 6.2.1.11, 6.3.4.10, 6.3.4.11), encoded by lpc:LPC_2509.
- Apo-[carboxylase] + Biotinyl-5-AMP <-> AMP + 2 H+ + Holo-[carboxylase] in the cytosol. Biotinyl-5'-AMP:apo-[carboxylase] ligase (AMP-forming) (EC 6.3.4.10, 6.3.4.11, 6.3.4.15), encoded by lpc:LPC_2509.

Genes: sgl:SG1466, lpc:LPC_0889, lpc:LPC_0887, bmar:HF888_14295, lpc:LPC_0885, gpb:HDN1F_04120, lpc:LPC_1798, acre:ACRYA_0059, lpc:LPC_0888, lpc:LPC_2509

Subsystem: Biotin metabolism